Pathway: Lysine biosynthesis - Pyrococcus furiosus COM1
KEGG pathway pfi00300
Organism: Pyrococcus furiosus COM1 (Prokaryotes > Archaea > Methanobacteriota > Pyrococcus)
Derived from the reference map by orthology, which does not show that the pathway is active here.
Class: Metabolism > Amino acid metabolism

## Lysine biosynthesis, mediated by LysW, 2-aminoadipate => lysine (module M00031, complete in this genome)
(1) L-2-Aminoadipate => LysW-gamma-L-alpha-aminoadipate. L-2-Aminoadipate + alpha-Aminoadipate carrier protein LysW + ATP <=> LysW-gamma-L-alpha-aminoadipate + ADP + Orthophosphate (R09775, EC 6.3.2.43). Catalysed by [lysine-biosynthesis-protein LysW]---L-2-aminoadipate ligase: PFC_00105; alpha-aminoadipate-LysW ligase/glutamate-LysW ligase: PFC_10195.
(2) LysW-gamma-L-alpha-aminoadipate => LysW-gamma-L-alpha-aminoadipyl 6-phosphate. LysW-gamma-L-alpha-aminoadipate + ATP <=> LysW-gamma-L-alpha-aminoadipyl 6-phosphate + ADP (R09776, EC 2.7.2.17). Catalysed by [amino group carrier protein]-L-2-aminoadipate/L-glutamate 6-kinase: PFC_10185.
(3) LysW-gamma-L-alpha-aminoadipyl 6-phosphate => LysW-gamma-L-alpha-aminoadipate 6-semialdehyde. LysW-gamma-L-alpha-aminoadipyl 6-phosphate + NADPH + H+ <=> LysW-gamma-L-alpha-aminoadipate 6-semialdehyde + NADP+ + Orthophosphate (R09777, EC 1.2.1.103). Catalysed by [amino group carrier protein]-6-phospho-L-2-aminoadipate/5-phospho-L-glutamate reductase: argC (PFC_10190).
(4) LysW-gamma-L-alpha-aminoadipate 6-semialdehyde => LysW-gamma-L-lysine. LysW-gamma-L-alpha-aminoadipate 6-semialdehyde + L-Glutamate <=> LysW-gamma-L-lysine + 2-Oxoglutarate (R09778, EC 2.6.1.118). Catalysed by [amino-group carrier protein]-gamma-(L-lysyl/L-ornithyl)-L-glutamate aminotransferase: argD (PFC_10180).
(5) LysW-gamma-L-lysine => L-Lysine. LysW-gamma-L-lysine + H2O <=> L-Lysine + alpha-Aminoadipate carrier protein LysW (R09779, EC 3.5.1.130). Catalysed by [amino group carrier protein]-lysine/ornithine hydrolase: PFC_10175.

## Further reactions
- 2-Oxoadipate <=> L-2-Aminoadipate. L-2-Aminoadipate + 2-Oxoglutarate <=> 2-Oxoadipate + L-Glutamate (R01939, EC 2.6.1.39). Catalysed by 2-aminoadipate transaminase: PFC_07595.
- L-Aspartate => 4-Phospho-L-aspartate. ATP + L-Aspartate <=> ADP + 4-Phospho-L-aspartate (R00480, EC 2.7.2.4). Catalysed by aspartate kinase: PFC_04495, PFC_04500.
- 4-Phospho-L-aspartate => L-Aspartate 4-semialdehyde. L-Aspartate 4-semialdehyde + Orthophosphate + NADP+ <=> 4-Phospho-L-aspartate + NADPH + H+ (R02291, EC 1.2.1.11). Catalysed by aspartate-semialdehyde dehydrogenase: PFC_04515.
- L-Aspartate 4-semialdehyde => (2S,4S)-4-Hydroxy-2,3,4,5-tetrahydrodipicolinate. L-Aspartate 4-semialdehyde + Pyruvate <=> (2S,4S)-4-Hydroxy-2,3,4,5-tetrahydrodipicolinate + H2O (R10147, EC 4.3.3.7). Catalysed by 4-hydroxy-tetrahydrodipicolinate synthase: PFC_02430.
- N-Succinyl-LL-2,6-diaminoheptanedioate => LL-2,6-Diaminoheptanedioate. N-Succinyl-LL-2,6-diaminoheptanedioate + H2O <=> Succinate + LL-2,6-Diaminoheptanedioate (R02734, EC 3.5.1.18). Catalysed by succinyl-diaminopimelate desuccinylase: PFC_08320.
- L-Homoserine <=> L-Aspartate 4-semialdehyde. L-Homoserine + NAD+ <=> L-Aspartate 4-semialdehyde + NADH + H+ (R01773, EC 1.1.1.3). Catalysed by homoserine dehydrogenase: PFC_04745.
- L-Homoserine <=> L-Aspartate 4-semialdehyde. L-Homoserine + NADP+ <=> L-Aspartate 4-semialdehyde + NADPH + H+ (R01775, EC 1.1.1.3). Catalysed by homoserine dehydrogenase: PFC_04745.

## Other genes on the map
- PFC_10200: lysine biosynthesis protein [K05826]

## Modules complete in this genome
- Lysine biosynthesis, mediated by LysW, 2-aminoadipate => lysine (M00031)
